SRR9222242.asm1 (Gibbons-Lab/2021_microbiome_course_data): Carbohydrate Metabolism
Organism: an organism or community that the file does not name
10 reactions and 8 genes.
The model file names no subsystems; reactions are grouped by the subsystem or pathway that their identifiers have in BiGG, VMH, KEGG or MetaCyc, so a group may be only a fragment of its pathway.

reaction | equation | compartment | EC | gene rule | PMID
6PGALSZ_1: 6-phospho-beta-galactosidase | H2O + Lactose-6-phosphate <=> D-Galactose 6-phosphate + Beta-D-Glucose | cytosol | - | k141_11_41 | -
GLCBPP: ATP D-glucose 6-phosphotransferase | ATP + Beta-D-Glucose => ADP + Beta D glucose 6 phosphate + H+ | cytosol | - | k141_113_46 | -
AB6PGH_1: Arbutin 6-phosphate glucohydrolase | Arbutin 6-phosphate + H2O => Beta D glucose 6 phosphate + Hydroquinone | cytosol | - | k141_11_41 | -
ACLDC: Acetolactate decarboxylase | (S)-2-Acetolactate + H+ => R Acetoin + CO2 | cytosol | 4.1.1.5 | k141_107_126 | -
AMANK_1: N-acetyl-D-mannosamine kinase | N-Acetyl-D-mannosamine + ATP => N-Acetyl-D-mannosamine 6-phosphate + ADP + H+ | cytosol | - | k141_63_6 | -
HEX1_1: Hexokinase (D-glucose:ATP) | ATP + D-Glucose => ADP + D-Glucose 6-phosphate + H+ | cytosol | - | k141_113_46 | -
MI3PP_1: Myo-inositol 3-phosphatase | H2O + 1D-myo-Inositol 3-phosphate => Myo-Inositol + Phosphate | cytosol | - | k141_107_184 | -
NADS1_1: NAD synthase (nh3) | ATP + Deamino-NAD+ + Ammonium => AMP + NAD+ + Diphosphate + H+ | cytosol | - | k141_79_98 | -
PGLYCP_1: Phosphoglycolate phosphatase | 2-Phosphoglycolate + H2O => Glycolate + Phosphate | cytosol | - | k141_95_6 | -
T6PK: Tagatose-6-phosphate kinase | ATP + D-Tagatose 6-phosphate => ADP + D-Tagatose 1,6-biphosphate + H+ | cytosol | - | k141_98_25 | -